sone (cdanielmachado/carveme): Transport, Outer Membrane
Organism: Shewanella oneidensis MR-1
38 reactions and 22 genes.
The model file names no subsystems; reactions are grouped by the subsystem or pathway that their identifiers have in BiGG, VMH, KEGG or MetaCyc, so a group may be only a fragment of its pathway.

1. 3,4DHBZt2
   3,4-Dihydroxybenzoate [extracellular space] <-> 3,4-Dihydroxybenzoate [periplasm]
   Genes: SO1353

2. 3-methylbutanoic acid transport via diffusion (extracellular to periplasm)
   3-Methylbutanoic acid [extracellular space] <-> 3-Methylbutanoic acid [periplasm]
   Genes: SO3969

3. N-acetylneuraminate transport via diffusion (extracellular to periplasm)
   N-Acetylneuraminate [extracellular space] <-> N-Acetylneuraminate [periplasm]
   Genes: SO1821 or SO3060

4. Adenosine transport via diffusion (extracellular to periplasm)
   Adenosine [extracellular space] <-> Adenosine [periplasm]
   Genes: SO1215

5. Arsenate transporter (extracellular to periplasm)
   Arsenate [extracellular space] <-> Arsenate [periplasm]
   Genes: SO3969

6. Benzoate transport via diffusion (extracellular to periplasm)
   Benzoate [extracellular space] <-> Benzoate [periplasm]
   Genes: SO3969

7. CHOLS LPAREN ex RPAREN
   Choline sulfate [extracellular space] <-> Choline sulfate [periplasm]
   Genes: SO3598

8. Chloramphenicol transport via TolC system
   Chloramphenicol [periplasm] + H+ [periplasm] -> H+ [cytosol] + Chloramphenicol [extracellular space]
   Genes: (SO3904 and SO4692) or (SO3904 and SO4693) or (SO4692 and SO4693) or (SO3904 and SO4692 and SO4693)

9. Cromate transport via diffusion (extracellular to periplasm)
   Chromate [extracellular space] <-> Chromate [periplasm]
   Genes: SO3969

10. Deoxyadenosine transport via diffusion (extracellular to periplasm)
   Deoxyadenosine [extracellular space] <-> Deoxyadenosine [periplasm]
   Genes: SO1215

11. Deoxycytidine transport via diffusion (extracellular to periplasm)
   Deoxycytidine [extracellular space] <-> Deoxycytidine [periplasm]
   Genes: SO1215

12. Fatty acid (dodecanoate) transport via facilitated irreversible diffusion (extracellular to periplasm)
   Dodecanoate (n-C12:0) [extracellular space] -> Dodecanoate (n-C12:0) [periplasm]
   Genes: SO4232

13. Doxorubicin transport via TolC system
   Doxorubicin [periplasm] + H+ [periplasm] -> H+ [cytosol] + Doxorubicin [extracellular space]
   Genes: (SO3904 and SO4692) or (SO3904 and SO4693) or (SO4692 and SO4693) or (SO3904 and SO4692 and SO4693)

14. Deoxyuridine transport via diffusion (extracellular to periplasm)
   Deoxyuridine [extracellular space] <-> Deoxyuridine [periplasm]
   Genes: SO1215

15. Ferric-dicitrate transport via ton system (extracellular)
   Fe(III)dicitrate [extracellular space] + H+ [periplasm] -> H+ [cytosol] + Fe(III)dicitrate [periplasm]
   Genes: (SO2751 and SO4564) or (SO0815 and SO2751 and SO4564) or (SO2750 and SO2751 and SO4564)

16. Fe-enterobactin transport via ton system (extracellular)
   Fe-enterobactin [extracellular space] + H+ [periplasm] -> H+ [cytosol] + Fe-enterobactin [periplasm]
   Genes: (SO2751 and SO4564) or (SO1580 and SO1828 and SO2751) or (SO1580 and SO2751 and SO4564) or (SO1580 and SO2750 and SO2751 and SO4564) or (SO2750 and SO2751 and SO4422 and SO4564)

17. Ferroxamine transport via ton system (extracellular)
   Ferroxamine [extracellular space] + H+ [periplasm] -> H+ [cytosol] + Ferroxamine [periplasm]
   Genes: (SO1828 and SO2751) or (SO2751 and SO4564) or (SO2750 and SO2751 and SO4564) or (SO1156 and SO2750 and SO2751 and SO4564)

18. Fusidic acid transport via TolC system
   Fusidic acid [periplasm] + H+ [periplasm] -> H+ [cytosol] + Fusidic acid [extracellular space]
   Genes: (SO3904 and SO4692) or (SO3904 and SO4693) or (SO4692 and SO4693) or (SO3904 and SO4692 and SO4693)

19. Guanine transport via diffusion (extracellular to periplasm)
   Guanine [extracellular space] <-> Guanine [periplasm]
   Genes: SO1215 or SO3969

20. Hexadecanoate transport via facilitated irreversible diffusion (extracellular to periplasm)
   Hexadecanoate (n-C16:0) [extracellular space] -> Hexadecanoate (n-C16:0) [periplasm]
   Genes: SO4232

21. Hexadecenoate transport via facilitated irreversible diffusion (extracellular to periplasm)
   Hexadecenoate (n-C16:1) [extracellular space] -> Hexadecenoate (n-C16:1) [periplasm]
   Genes: SO4232

22. 4-hydroxyphenylacetate transport via diffusion (extracellular to periplasm)
   4-Hydroxyphenylacetate [extracellular space] <-> 4-Hydroxyphenylacetate [periplasm]
   Genes: SO0312 or SO1656 or SO3060 or SO3896

23. Inosine transport via diffusion (extracellular to periplasm)
   Inosine [extracellular space] <-> Inosine [periplasm]
   Genes: SO1215

24. Minocycline transport via TolC system
   H+ [periplasm] + Minocycline [periplasm] -> H+ [cytosol] + Minocycline [extracellular space]
   Genes: (SO3904 and SO4692) or (SO3904 and SO4693) or (SO4692 and SO4693) or (SO3904 and SO4692 and SO4693)

25. Octadecanoate transport via facilitated irreversible diffusion (extracellular to periplasm)
   Octadecanoate (n-C18:0) [extracellular space] -> Octadecanoate (n-C18:0) [periplasm]
   Genes: SO4232

26. Octadecenoate (n-C18:1) transport via facilitated irreversible diffusion (extracellular to periplasm)
   Octadecenoate (n-C18:1) [extracellular space] -> Octadecenoate (n-C18:1) [periplasm]
   Genes: SO4232

27. Oxalate:Formate antiporter (extracellular to periplasm)
   Oxalate [extracellular space] <-> Oxalate [periplasm]
   Genes: SO3969

28. Protoheme transport irreversible out via diffusion (periplasm to extracellular)
   Protoheme [periplasm] -> Protoheme [extracellular space]

29. Salmochelin S4 Fe III transport via ton system extracellular
   H+ [periplasm] + Salmochelin-S4-Fe-III [extracellular space] -> H+ [cytosol] + Salmochelin-S4-Fe-III [periplasm]
   Genes: SO1580 or (SO1580 and SO2751 and SO4564) or (SO2750 and SO2751 and SO4564) or (SO2751 and SO4523 and SO4564) or (SO1580 and SO2750 and SO2751 and SO4564) or (SO2750 and SO2751 and SO4422 and SO4564) or (SO2750 and SO2751 and SO4523 and SO4564)

30. Toluene  outer membrane porin transport
   Toluene [extracellular space] <-> Toluene [periplasm]
   Genes: SO3969

31. Tetradecanoate transport via facilitated irreversible diffusion (extracellular to periplasm)
   Tetradecanoate (n-C14:0) [extracellular space] -> Tetradecanoate (n-C14:0) [periplasm]
   Genes: SO4232

32. Tetradecenoate transport via facilitated irreversible diffusion (extracellular to periplasm)
   Tetradecenoate (n-C14:1) [extracellular space] -> Tetradecenoate (n-C14:1) [periplasm]
   Genes: SO4232

33. Tetracycline transport via TolC system
   H+ [periplasm] + Tetracycline [periplasm] -> H+ [cytosol] + Tetracycline [extracellular space]
   Genes: (SO3904 and SO4692) or (SO3904 and SO4693) or (SO4692 and SO4693) or (SO3904 and SO4692 and SO4693)

34. Uridine transport via diffusion (extracellular to periplasm)
   Uridine [extracellular space] <-> Uridine [periplasm]
   Genes: SO1215

35. Novobiocin transport via diffusion (extracellular to periplasm)
   Novobiocin [extracellular space] <-> Novobiocin [periplasm]
   Genes: none (spontaneous)

36. Novobiocin transport via TolC system
   H+ [periplasm] + Novobiocin [periplasm] -> H+ [cytosol] + Novobiocin [extracellular space]
   Genes: (SO3904 and SO4692) or (SO3904 and SO4693) or (SO4692 and SO4693) or (SO3904 and SO4692 and SO4693)

37. Rifampin transport via diffusion (extracellular to periplasm)
   Rifampin [extracellular space] <-> Rifampin [periplasm]
   Genes: none (spontaneous)

38. Rifampin transport via TolC system
   H+ [periplasm] + Rifampin [periplasm] -> H+ [cytosol] + Rifampin [extracellular space]
   Genes: (SO3904 and SO4692) or (SO3904 and SO4693) or (SO4692 and SO4693) or (SO3904 and SO4692 and SO4693)

Genes: SO1353, SO3969, SO1821, SO3060, SO1215, SO3598, SO3904, SO4692, SO4693, SO4232, SO2751, SO4564, SO0815, SO2750, SO1580, SO1828, SO4422, SO1156, SO0312, SO1656, SO3896, SO4523